Methane metabolism in an organism or community that the file does not name
Subsystem of PS_utrecht_gapfilled_RCH2-TRHL (NJPBioInfoProjects/bf768_final_project_psimiae_database), a genome-scale metabolic model of an organism or community that the file does not name. It holds 3 reactions.
The model file names no subsystems; reactions are grouped by the subsystem or pathway that their identifiers have in BiGG, VMH, KEGG or MetaCyc, so a group may be only a fragment of its pathway.

1. ATP:D-fructose-6-phosphate 1-phosphotransferase, EC 2.7.1.11
   ATP + D-fructose-6-phosphate => H+ + D-fructose-1,6-bisphosphate + ADP  (cytosol)
   Rhea 16112; KEGG R00756; MetaNetX MNXR138694

2. D-fructose-1,6-bisphosphate D-glyceraldehyde-3-phosphate-lyase (glycerone-phosphate-forming), EC 4.1.2.13
   D-fructose-1,6-bisphosphate => Glycerone-phosphate + Glyceraldehyde3-phosphate  (cytosol)
   Rhea 14732; KEGG R01068; MetaNetX MNXR99459

3. S-(hydroxymethyl)glutathione synthase, EC 4.4.1.22
   GSH + Formaldehyde <=> S-(Hydroxymethyl)glutathione  (cytosol)
   Rhea 22491, 22489; KEGG R06982; MetaNetX MNXR99239